Pathway: Metabolic pathways - Allomuricauda ruestringensis (part 3 of 6)
KEGG pathway mrs01100
Organism: Allomuricauda ruestringensis (Prokaryotes > Bacteria > Bacteroidota > Flagellimonas)
Derived from the reference map by orthology, which does not show that the pathway is active here.

[beta-Oxidation (module M00087, partly present)]
(19) (S)-3-Hydroxyoctanoyl-CoA <=> 3-Oxooctanoyl-CoA. (S)-3-Hydroxyoctanoyl-CoA + NAD+ <=> 3-Oxooctanoyl-CoA + NADH + H+ (R04745, EC 1.1.1.35). Catalysed by 3-hydroxyacyl-CoA dehydrogenase: Murru_0099.
(20) 3-Oxooctanoyl-CoA <=> Hexanoyl-CoA + Acetyl-CoA. Hexanoyl-CoA + Acetyl-CoA <=> CoA + 3-Oxooctanoyl-CoA (R04747, EC 2.3.1.16). Catalysed by acetyl-CoA acyltransferase: Murru_0101.
(21) Hexanoyl-CoA <=> trans-Hex-2-enoyl-CoA. Hexanoyl-CoA + FAD <=> trans-Hex-2-enoyl-CoA + FADH2 (R04751, EC 1.3.3.6). Catalysed by acyl-CoA oxidase: Murru_1859.
(22) trans-Hex-2-enoyl-CoA <=> (S)-Hydroxyhexanoyl-CoA. Reaction R04749. No gene is listed for this step.
(23) (S)-Hydroxyhexanoyl-CoA <=> 3-Oxohexanoyl-CoA. (S)-Hydroxyhexanoyl-CoA + NAD+ <=> 3-Oxohexanoyl-CoA + NADH + H+ (R04748, EC 1.1.1.35). Catalysed by 3-hydroxyacyl-CoA dehydrogenase: Murru_0099.
(24) 3-Oxohexanoyl-CoA <=> Butanoyl-CoA + Acetyl-CoA. Acetyl-CoA + Butanoyl-CoA <=> CoA + 3-Oxohexanoyl-CoA (R01177, EC 2.3.1.16, 2.3.1.9). Catalysed by acetyl-CoA C-acetyltransferase: Murru_2454; acetyl-CoA acyltransferase: Murru_0101.
(25) Butanoyl-CoA <=> Crotonoyl-CoA. Butanoyl-CoA + FAD <=> FADH2 + Crotonoyl-CoA (R01175, EC 1.3.3.6). Catalysed by acyl-CoA oxidase: Murru_1859.
(26) Crotonoyl-CoA <=> (S)-3-Hydroxybutanoyl-CoA. (S)-3-Hydroxybutanoyl-CoA <=> Crotonoyl-CoA + H2O (R03026, EC 4.2.1.150). Catalysed by short-chain-enoyl-CoA hydratase: Murru_1441.
(27) (S)-3-Hydroxybutanoyl-CoA <=> Acetoacetyl-CoA. (S)-3-Hydroxybutanoyl-CoA + NAD+ <=> Acetoacetyl-CoA + NADH + H+ (R01975, EC 1.1.1.35). Catalysed by 3-hydroxyacyl-CoA dehydrogenase: Murru_0099.
(28) Acetoacetyl-CoA <=> Acetyl-CoA. 2 Acetyl-CoA <=> CoA + Acetoacetyl-CoA (R00238, EC 2.3.1.16, 2.3.1.9). Catalysed by acetyl-CoA C-acetyltransferase: Murru_2454; acetyl-CoA acyltransferase: Murru_0101.

[Tetrahydrofolate biosynthesis, GTP => THF (module M00126, partly present)]
(1) GTP <=> Formamidopyrimidine nucleoside triphosphate. GTP + H2O <=> Formamidopyrimidine nucleoside triphosphate (R00428, EC 3.5.4.16). Catalysed by GTP cyclohydrolase IA: Murru_0492, Murru_2647, Murru_3061.
(2) Formamidopyrimidine nucleoside triphosphate <=> 2,5-Diaminopyrimidine nucleoside triphosphate. Formamidopyrimidine nucleoside triphosphate + H2O <=> 2,5-Diaminopyrimidine nucleoside triphosphate + Formate (R05046, EC 3.5.4.16). Catalysed by GTP cyclohydrolase IA: Murru_0492, Murru_2647, Murru_3061.
(3) 2,5-Diaminopyrimidine nucleoside triphosphate <=> 2,5-Diamino-6-(5'-triphosphoryl-3',4'-trihydroxy-2'-oxopentyl)-amino-4-oxopyrimidine (R05048, EC 3.5.4.16). Catalysed by GTP cyclohydrolase IA: Murru_0492, Murru_2647, Murru_3061.
(4) 2,5-Diamino-6-(5'-triphosphoryl-3',4'-trihydroxy-2'-oxopentyl)-amino-4-oxopyrimidine <=> 7,8-Dihydroneopterin 3'-triphosphate. 7,8-Dihydroneopterin 3'-triphosphate + H2O <=> 2,5-Diamino-6-(5'-triphosphoryl-3',4'-trihydroxy-2'-oxopentyl)-amino-4-oxopyrimidine (R04639, EC 3.5.4.16). Catalysed by GTP cyclohydrolase IA: Murru_0492, Murru_2647, Murru_3061.
(5) 7,8-Dihydroneopterin 3'-triphosphate <=> Dihydroneopterin phosphate. Reaction R04638. No gene is listed for this step.
(6) Dihydroneopterin phosphate <=> 7,8-Dihydroneopterin. Reaction R04621. No gene is listed for this step.
Alternative to steps 5-6: 7,8-Dihydroneopterin 3'-triphosphate <=> 7,8-Dihydroneopterin. 7,8-Dihydroneopterin 3'-triphosphate + 3 H2O <=> 7,8-Dihydroneopterin + 3 Orthophosphate (R04620, EC 3.1.3.1). Catalysed by alkaline phosphatase D: Murru_0268.
(7) 7,8-Dihydroneopterin <=> 6-(Hydroxymethyl)-7,8-dihydropterin. 7,8-Dihydroneopterin <=> Glycolaldehyde + 6-(Hydroxymethyl)-7,8-dihydropterin (R03504, EC 4.1.2.25). Catalysed by 7,8-dihydroneopterin aldolase/epimerase/oxygenase: Murru_1318.
(8) 6-(Hydroxymethyl)-7,8-dihydropterin <=> 6-Hydroxymethyl-7,8-dihydropterin diphosphate. Reaction R03503. No gene is listed for this step.
(9) From the product of step 7: 6-(Hydroxymethyl)-7,8-dihydropterin <=> Dihydropteroate. 6-(Hydroxymethyl)-7,8-dihydropterin + 4-Aminobenzoate <=> Dihydropteroate + H2O (R03066, EC 2.5.1.15). Catalysed by dihydropteroate synthase: Murru_0473.
(10) From the product of step 8: 6-Hydroxymethyl-7,8-dihydropterin diphosphate <=> Dihydropteroate. 6-Hydroxymethyl-7,8-dihydropterin diphosphate + 4-Aminobenzoate <=> Diphosphate + Dihydropteroate (R03067, EC 2.5.1.15). Catalysed by dihydropteroate synthase: Murru_0473.
(11) Dihydropteroate <=> Dihydrofolate. ATP + Dihydropteroate + L-Glutamate <=> ADP + Orthophosphate + Dihydrofolate (R02237, EC 6.3.2.12, 6.3.2.17). Catalysed by dihydrofolate synthase / folylpolyglutamate synthase: Murru_0754.
(12) Dihydrofolate <=> Tetrahydrofolate. Tetrahydrofolate + NAD+ <=> Dihydrofolate + NADH + H+ (R00936, EC 1.5.1.3). Catalysed by dihydrofolate reductase: Murru_1930. Alternatively: Tetrahydrofolate + NADP+ <=> Dihydrofolate + NADPH + H+ (R00939, EC 1.5.1.3). Catalysed by dihydrofolate reductase: Murru_1930.

[Reductive citrate cycle (Arnon-Buchanan cycle) (module M00173, partly present)]
(1) Acetyl-CoA <=> Pyruvate. Reaction R01196 or R10866. No gene is listed for this step.
(2) Pyruvate <=> Phosphoenolpyruvate. ATP + Pyruvate + H2O <=> AMP + Phosphoenolpyruvate + Orthophosphate (R00199, EC 2.7.9.2). Catalysed by pyruvate, water dikinase: Murru_0452, Murru_2687. Alternatively: Reaction R00206 (Murru_2866), as in step 2 of module M00169.
(3) Phosphoenolpyruvate <=> Oxaloacetate. Orthophosphate + Oxaloacetate <=> H2O + Phosphoenolpyruvate + CO2 (R00345, EC 4.1.1.31). Catalysed by phosphoenolpyruvate carboxylase: Murru_2129.
(4) Oxaloacetate <=> (S)-Malate. Reaction R00342 (Murru_0501), as in step 10 of module M00009.
(5) (S)-Malate <=> Fumarate. Reaction R01082 (Murru_2989), as in step 9 of module M00009.
(6) Fumarate <=> Succinate. Reaction R02164 (Murru_1445, Murru_1443, Murru_1446), as in step 8 of module M00009.
(7) Succinate <=> Succinyl-CoA. Reaction R00405 (Murru_3108, Murru_0353), as in step 7 of module M00009.
(8) Succinyl-CoA <=> 2-Oxoglutarate. Reaction R01197. No gene is listed for this step.
(9) 2-Oxoglutarate <=> Isocitrate. Reaction R00267 (Murru_0014), as in step 3 of module M00009.
(10) Isocitrate <=> cis-Aconitate. Reaction R01900 (Murru_2220, Murru_2634), as in step 2 of module M00009.
(11) cis-Aconitate <=> Citrate. Reaction R01325 (Murru_2220, Murru_2634), as in step 2 of module M00009.
(12) Citrate <=> (3S)-Citryl-CoA. Reaction R01322. No gene is listed for this step.
(13) (3S)-Citryl-CoA <=> Oxaloacetate + Acetyl-CoA. Reaction R00354. No gene is listed for this step.

[Lysine biosynthesis, succinyl-DAP pathway, aspartate => lysine (module M00016, partly present)]
(1) L-Aspartate <=> 4-Phospho-L-aspartate. Reaction R00480 (Murru_1653, Murru_1954, Murru_2447), as in step 1 of module M00527.
(2) 4-Phospho-L-aspartate <=> L-Aspartate 4-semialdehyde. Reaction R02291 (Murru_1251), as in step 2 of module M00527.
(3) L-Aspartate 4-semialdehyde <=> (2S,4S)-4-Hydroxy-2,3,4,5-tetrahydrodipicolinate. Reaction R10147 (Murru_3464), as in step 3 of module M00527.
(4) (2S,4S)-4-Hydroxy-2,3,4,5-tetrahydrodipicolinate <=> 2,3,4,5-Tetrahydrodipicolinate. Reaction R04198 (Murru_0253), as in step 4 of module M00527. Alternatively: Reaction R04199 (Murru_0253), as in step 4 of module M00527.
(5) 2,3,4,5-Tetrahydrodipicolinate <=> N-Succinyl-2-L-amino-6-oxoheptanedioate. Succinyl-CoA + 2,3,4,5-Tetrahydrodipicolinate + H2O <=> CoA + N-Succinyl-2-L-amino-6-oxoheptanedioate (R04365, EC 2.3.1.117). Catalysed by 2,3,4,5-tetrahydropyridine-2,6-dicarboxylate N-succinyltransferase: Murru_0335.
(6) N-Succinyl-2-L-amino-6-oxoheptanedioate <=> N-Succinyl-LL-2,6-diaminoheptanedioate. N-Succinyl-LL-2,6-diaminoheptanedioate + 2-Oxoglutarate <=> N-Succinyl-2-L-amino-6-oxoheptanedioate + L-Glutamate (R04475, EC 2.6.1.17). Catalysed by acetylornithine/N-succinyldiaminopimelate aminotransferase: Murru_0283, Murru_0929.
(7) N-Succinyl-LL-2,6-diaminoheptanedioate <=> LL-2,6-Diaminoheptanedioate. Reaction R02734. No gene is listed for this step.
(8) LL-2,6-Diaminoheptanedioate <=> meso-2,6-Diaminoheptanedioate. Reaction R02735 (Murru_0007), as in step 6 of module M00527.
(9) meso-2,6-Diaminoheptanedioate <=> L-Lysine. Reaction R00451 (Murru_0355), as in step 7 of module M00527.

[Riboflavin biosynthesis, plants and bacteria, GTP => riboflavin/FMN/FAD (module M00125, partly present)]
(1) GTP <=> 2,5-Diamino-6-(5-phospho-D-ribosylamino)pyrimidin-4(3H)-one. GTP + 4 H2O <=> Formate + 2,5-Diamino-6-(5-phospho-D-ribosylamino)pyrimidin-4(3H)-one + 2 Orthophosphate (R00425, EC 3.5.4.25). Catalysed by 3,4-dihydroxy 2-butanone 4-phosphate synthase / GTP cyclohydrolase II: Murru_3282.
(2) 2,5-Diamino-6-(5-phospho-D-ribosylamino)pyrimidin-4(3H)-one <=> 5-Amino-6-(5'-phosphoribosylamino)uracil. 2,5-Diamino-6-(5-phospho-D-ribosylamino)pyrimidin-4(3H)-one + H2O <=> 5-Amino-6-(5'-phosphoribosylamino)uracil + Ammonia (R03459, EC 3.5.4.26). Catalysed by diaminohydroxyphosphoribosylaminopyrimidine deaminase / 5-amino-6-(5-phosphoribosylamino)uracil reductase: Murru_3474.
(3) 5-Amino-6-(5'-phosphoribosylamino)uracil <=> 5-Amino-6-(5'-phospho-D-ribitylamino)uracil. 5-Amino-6-(5'-phospho-D-ribitylamino)uracil + NADP+ <=> 5-Amino-6-(5'-phosphoribosylamino)uracil + NADPH + H+ (R03458, EC 1.1.1.193). Catalysed by diaminohydroxyphosphoribosylaminopyrimidine deaminase / 5-amino-6-(5-phosphoribosylamino)uracil reductase: Murru_3474.
(4) 5-Amino-6-(5'-phospho-D-ribitylamino)uracil <=> 5-Amino-6-(1-D-ribitylamino)uracil. Reaction R07280. No gene is listed for this step.
(5) New starting compound: D-Ribulose 5-phosphate <=> L-3,4-Dihydroxybutan-2-one 4-phosphate. D-Ribulose 5-phosphate <=> L-3,4-Dihydroxybutan-2-one 4-phosphate + Formate (R07281, EC 4.1.99.12). Catalysed by 3,4-dihydroxy 2-butanone 4-phosphate synthase / GTP cyclohydrolase II: Murru_3282.
(6) 5-Amino-6-(1-D-ribitylamino)uracil + L-3,4-Dihydroxybutan-2-one 4-phosphate <=> 6,7-Dimethyl-8-(D-ribityl)lumazine. 5-Amino-6-(1-D-ribitylamino)uracil + L-3,4-Dihydroxybutan-2-one 4-phosphate <=> 6,7-Dimethyl-8-(D-ribityl)lumazine + 2 H2O + Orthophosphate (R04457, EC 2.5.1.78). Catalysed by 6,7-dimethyl-8-ribityllumazine synthase: Murru_0262.
(7) 6,7-Dimethyl-8-(D-ribityl)lumazine <=> Riboflavin. 2 6,7-Dimethyl-8-(D-ribityl)lumazine <=> Riboflavin + 5-Amino-6-(1-D-ribitylamino)uracil (R00066, EC 2.5.1.9). Catalysed by riboflavin synthase: Murru_1262.
(8) Riboflavin <=> FMN. ATP + Riboflavin <=> ADP + FMN (R00549, EC 2.7.1.26). Catalysed by riboflavin kinase / FMN adenylyltransferase: Murru_1669.
(9) FMN <=> FAD. ATP + FMN <=> Diphosphate + FAD (R00161, EC 2.7.7.2). Catalysed by riboflavin kinase / FMN adenylyltransferase: Murru_1669.

[KDO2-lipid A biosynthesis, Raetz pathway, LpxL-LpxM type (module M00060, partly present)]
(1) UDP-N-acetyl-alpha-D-glucosamine <=> UDP-3-O-(3-hydroxytetradecanoyl)-N-acetylglucosamine. (3R)-3-Hydroxytetradecanoyl-[acyl-carrier protein] + UDP-N-acetyl-alpha-D-glucosamine <=> Acyl-carrier protein + UDP-3-O-(3-hydroxytetradecanoyl)-N-acetylglucosamine (R04567, EC 2.3.1.129). Catalysed by UDP-N-acetylglucosamine acyltransferase: Murru_3105.
(2) UDP-3-O-(3-hydroxytetradecanoyl)-N-acetylglucosamine <=> UDP-3-O-(3-hydroxytetradecanoyl)-D-glucosamine. UDP-3-O-(3-hydroxytetradecanoyl)-N-acetylglucosamine + H2O <=> UDP-3-O-(3-hydroxytetradecanoyl)-D-glucosamine + Acetate (R04587, EC 3.5.1.108). Catalysed by UDP-3-O-[3-hydroxymyristoyl] N-acetylglucosamine deacetylase / 3-hydroxyacyl-[acyl-carrier-protein] dehydratase: Murru_3104.
(3) UDP-3-O-(3-hydroxytetradecanoyl)-D-glucosamine <=> UDP-2,3-bis(3-hydroxytetradecanoyl)glucosamine. UDP-3-O-(3-hydroxytetradecanoyl)-D-glucosamine + (3R)-3-Hydroxytetradecanoyl-[acyl-carrier protein] <=> UDP-2,3-bis(3-hydroxytetradecanoyl)glucosamine + Acyl-carrier protein (R04550, EC 2.3.1.191). Catalysed by UDP-3-O-[3-hydroxymyristoyl] glucosamine N-acyltransferase: Murru_3103, Murru_3107.
(4) UDP-2,3-bis(3-hydroxytetradecanoyl)glucosamine <=> Lipid X. UDP-2,3-bis(3-hydroxytetradecanoyl)glucosamine + H2O <=> UMP + Lipid X (R04549, EC 3.6.1.54). Catalysed by UDP-2,3-diacylglucosamine hydrolase: Murru_1231.
(5) UDP-2,3-bis(3-hydroxytetradecanoyl)glucosamine + Lipid X <=> Lipid A disaccharide. UDP-2,3-bis(3-hydroxytetradecanoyl)glucosamine + Lipid X <=> UDP + Lipid A disaccharide (R04606, EC 2.4.1.182). Catalysed by lipid-A-disaccharide synthase: Murru_0876.
(6) Lipid A disaccharide <=> 2,3,2'3'-Tetrakis(3-hydroxytetradecanoyl)-D-glucosaminyl-1,6-beta-D-glucosamine 1,4'-bisphosphate. ATP + Lipid A disaccharide <=> ADP + 2,3,2'3'-Tetrakis(3-hydroxytetradecanoyl)-D-glucosaminyl-1,6-beta-D-glucosamine 1,4'-bisphosphate (R04657, EC 2.7.1.130). Catalysed by tetraacyldisaccharide 4'-kinase: Murru_2093.
(7) 2,3,2'3'-Tetrakis(3-hydroxytetradecanoyl)-D-glucosaminyl-1,6-beta-D-glucosamine 1,4'-bisphosphate <=> 3-Deoxy-D-manno-octulosonyl-lipid IV(A). 2,3,2'3'-Tetrakis(3-hydroxytetradecanoyl)-D-glucosaminyl-1,6-beta-D-glucosamine 1,4'-bisphosphate + CMP-3-deoxy-D-manno-octulosonate <=> 3-Deoxy-D-manno-octulosonyl-lipid IV(A) + CMP (R04658, EC 2.4.99.12). Catalysed by 3-deoxy-D-manno-octulosonic-acid transferase: Murru_1796.
(8) 3-Deoxy-D-manno-octulosonyl-lipid IV(A) <=> KDO2-lipid IVA. 3-Deoxy-D-manno-octulosonyl-lipid IV(A) + CMP-3-deoxy-D-manno-octulosonate <=> KDO2-lipid IVA + CMP (R05074, EC 2.4.99.13). Catalysed by 3-deoxy-D-manno-octulosonic-acid transferase: Murru_1796.
(9) KDO2-lipid IVA <=> Lauroyl-KDO2-lipid IV(A). Reaction R05146. No gene is listed for this step.
(10) Lauroyl-KDO2-lipid IV(A) <=> KDO2-lipid A. Reaction R05075. No gene is listed for this step.

[Menaquinone biosynthesis, chorismate (+ polyprenyl-PP) => menaquinol (module M00116, partly present)]
(1) Chorismate <=> Isochorismate (R01717, EC 5.4.4.2). Catalysed by isochorismate synthase: Murru_2970.
(2) Isochorismate <=> 2-Succinyl-5-enolpyruvyl-6-hydroxy-3-cyclohexene-1-carboxylate. Isochorismate + 2-Oxoglutarate <=> 2-Succinyl-5-enolpyruvyl-6-hydroxy-3-cyclohexene-1-carboxylate + CO2 (R08165, EC 2.2.1.9). Catalysed by 2-succinyl-5-enolpyruvyl-6-hydroxy-3-cyclohexene-1-carboxylate synthase: Murru_2971.
(3) 2-Succinyl-5-enolpyruvyl-6-hydroxy-3-cyclohexene-1-carboxylate <=> (1R,6R)-6-Hydroxy-2-succinylcyclohexa-2,4-diene-1-carboxylate. Reaction R08166. No gene is listed for this step.
(4) (1R,6R)-6-Hydroxy-2-succinylcyclohexa-2,4-diene-1-carboxylate <=> 2-Succinylbenzoate. 2-Succinylbenzoate + H2O <=> (1R,6R)-6-Hydroxy-2-succinylcyclohexa-2,4-diene-1-carboxylate (R04031, EC 4.2.1.113). Catalysed by o-succinylbenzoate synthase: Murru_2978.
(5) 2-Succinylbenzoate <=> 2-Succinylbenzoyl-CoA. ATP + 2-Succinylbenzoate + CoA <=> AMP + Diphosphate + 2-Succinylbenzoyl-CoA (R04030, EC 6.2.1.26). Catalysed by o-succinylbenzoate---CoA ligase: Murru_2980.
(6) 2-Succinylbenzoyl-CoA <=> 1,4-Dihydroxy-2-naphthoyl-CoA. 2-Succinylbenzoyl-CoA <=> 1,4-Dihydroxy-2-naphthoyl-CoA + H2O (R07263, EC 4.1.3.36). Catalysed by naphthoate synthase: Murru_0055.
(7) 1,4-Dihydroxy-2-naphthoyl-CoA <=> 1,4-Dihydroxy-2-naphthoate. 1,4-Dihydroxy-2-naphthoyl-CoA + H2O <=> 1,4-Dihydroxy-2-naphthoate + CoA (R07262, EC 3.1.2.28). Catalysed by 1,4-dihydroxy-2-naphthoyl-CoA hydrolase: Murru_2969.
(8) 1,4-Dihydroxy-2-naphthoate + all-trans-Polyprenyl diphosphate <=> Demethylmenaquinol. all-trans-Polyprenyl diphosphate + 1,4-Dihydroxy-2-naphthoate <=> Demethylmenaquinol + Diphosphate + CO2 (R10757, EC 2.5.1.74). Catalysed by 1,4-dihydroxy-2-naphthoate polyprenyltransferase: Murru_2975.
(9) Demethylmenaquinol <=> Menaquinol. Demethylmenaquinol + S-Adenosyl-L-methionine <=> Menaquinol + S-Adenosyl-L-homocysteine (R09736, EC 2.1.1.163). Catalysed by demethylmenaquinone methyltransferase / 2-methoxy-6-polyprenyl-1,4-benzoquinol methylase: Murru_2044.

[Methionine biosynthesis, aspartate => homoserine => methionine (module M00017, partly present)]
(1) L-Aspartate <=> 4-Phospho-L-aspartate. Reaction R00480 (Murru_1653, Murru_1954, Murru_2447), as in step 1 of module M00527.
(2) 4-Phospho-L-aspartate <=> L-Aspartate 4-semialdehyde. Reaction R02291 (Murru_1251), as in step 2 of module M00527.
(3) L-Aspartate 4-semialdehyde <=> L-Homoserine. Reaction R01773 (Murru_1954, Murru_2447), as in step 3 of module M00018. Alternatively: Reaction R01775 (Murru_1954, Murru_2447), as in step 3 of module M00018.
(4) L-Homoserine <=> O-Succinyl-L-homoserine. Reaction R01777. No gene is listed for this step.
(5) O-Succinyl-L-homoserine <=> L-Cystathionine. Reaction R03260. No gene is listed for this step.
(6) From the product of step 3: L-Homoserine <=> O-Phospho-L-homoserine. Reaction R01771 (Murru_2446), as in step 4 of module M00018.
(7) O-Phospho-L-homoserine <=> L-Cystathionine. Reaction R13363. No gene is listed for this step.
(8) L-Cystathionine <=> L-Homocysteine. L-Cystathionine + H2O <=> L-Homocysteine + Ammonia + Pyruvate (R01286, EC 4.4.1.13). Catalysed by cysteine-S-conjugate beta-lyase: Murru_2962.
(9) L-Homocysteine <=> L-Methionine. 5-Methyltetrahydrofolate + L-Homocysteine <=> Tetrahydrofolate + L-Methionine (R00946, EC 2.1.1.13). Catalysed by 5-methyltetrahydrofolate--homocysteine methyltransferase: Murru_1966, Murru_1967.

[Siroheme biosynthesis, glutamyl-tRNA => siroheme (module M00846, partly present)]
(1) L-Glutamyl-tRNA(Glu) <=> (S)-4-Amino-5-oxopentanoate. Reaction R04109 (Murru_1491), as in step 2 of module M00121.
(2) (S)-4-Amino-5-oxopentanoate <=> 5-Aminolevulinate. Reaction R02272 (Murru_0800), as in step 3 of module M00121.
(3) 5-Aminolevulinate <=> Porphobilinogen. Reaction R00036 (Murru_1482), as in step 4 of module M00121.
(4) Porphobilinogen <=> Hydroxymethylbilane. Reaction R00084 (Murru_1490), as in step 5 of module M00121.
(5) Hydroxymethylbilane <=> Uroporphyrinogen III. Reaction R03165 (Murru_0997, Murru_1489), as in step 6 of module M00121.
(6) Uroporphyrinogen III <=> Precorrin 2. 2 S-Adenosyl-L-methionine + Uroporphyrinogen III <=> 2 S-Adenosyl-L-homocysteine + Precorrin 2 (R03194, EC 2.1.1.107). Catalysed by uroporphyrin-III C-methyltransferase: Murru_1962, Murru_2740.
(7) Precorrin 2 <=> Sirohydrochlorin. Precorrin 2 + NAD+ <=> Sirohydrochlorin + NADH + H+ (R03947, EC 1.3.1.76). Catalysed by precorrin-2 dehydrogenase: Murru_1681.
(8) Sirohydrochlorin <=> Siroheme. Reaction R02864. No gene is listed for this step.

[NAD biosynthesis, tryptophan => quinolinate => NAD (module M00912, partly present)]
(1) L-Tryptophan <=> L-Formylkynurenine. L-Tryptophan + Oxygen <=> L-Formylkynurenine (R00678, EC 1.13.11.11). Catalysed by tryptophan 2,3-dioxygenase: Murru_1114, Murru_2636.
(2) L-Formylkynurenine <=> L-Kynurenine. Reaction R01959. No gene is listed for this step.
(3) L-Kynurenine <=> 3-Hydroxy-L-kynurenine. L-Kynurenine + Oxygen + NADPH + H+ <=> 3-Hydroxy-L-kynurenine + NADP+ + H2O (R01960, EC 1.14.13.9). Catalysed by kynurenine 3-monooxygenase: Murru_2090.
(4) 3-Hydroxy-L-kynurenine <=> 3-Hydroxyanthranilate. 3-Hydroxy-L-kynurenine + H2O <=> 3-Hydroxyanthranilate + L-Alanine (R02668, EC 3.7.1.3). Catalysed by kynureninase: Murru_2082.
(5) 3-Hydroxyanthranilate <=> 2-Amino-3-carboxymuconate semialdehyde. 3-Hydroxyanthranilate + Oxygen <=> 2-Amino-3-carboxymuconate semialdehyde (R02665, EC 1.13.11.6). Catalysed by 3-hydroxyanthranilate 3,4-dioxygenase: Murru_1165.
(6) 2-Amino-3-carboxymuconate semialdehyde <=> Quinolinate. Quinolinate + H2O <=> 2-Amino-3-carboxymuconate semialdehyde (R04293). Non-enzymatic.
(7) Quinolinate <=> Nicotinate D-ribonucleotide. Nicotinate D-ribonucleotide + Diphosphate + CO2 <=> Quinolinate + 5-Phospho-alpha-D-ribose 1-diphosphate (R03348, EC 2.4.2.19). Catalysed by nicotinate-nucleotide pyrophosphorylase (carboxylating): Murru_0032.
(8) Nicotinate D-ribonucleotide <=> Deamino-NAD+. ATP + Nicotinate D-ribonucleotide <=> Diphosphate + Deamino-NAD+ (R03005, EC 2.7.7.18). Catalysed by nicotinate-nucleotide adenylyltransferase: Murru_1531.
(9) Deamino-NAD+ <=> NAD+. ATP + Deamino-NAD+ + Ammonia <=> AMP + Diphosphate + NAD+ (R00189, EC 6.3.1.5). Catalysed by NAD+ synthase: Murru_2000.

[De novo pyrimidine biosynthesis, glutamine (+ PRPP) => UMP (module M00051, partly present)]
(1) L-Glutamine <=> Carbamoyl phosphate. 2 ATP + L-Glutamine + HCO3- + H2O <=> 2 ADP + Orthophosphate + L-Glutamate + Carbamoyl phosphate (R00575, EC 6.3.5.5). Catalysed by carbamoyl-phosphate synthase large subunit: Murru_0059; carbamoyl-phosphate synthase small subunit: Murru_0652.
(2) Carbamoyl phosphate <=> N-Carbamoyl-L-aspartate. Carbamoyl phosphate + L-Aspartate <=> Orthophosphate + N-Carbamoyl-L-aspartate (R01397, EC 2.1.3.2). Catalysed by aspartate carbamoyltransferase catalytic subunit: Murru_2415.
(3) N-Carbamoyl-L-aspartate <=> (S)-Dihydroorotate. (S)-Dihydroorotate + H2O <=> N-Carbamoyl-L-aspartate (R01993, EC 3.5.2.3). Catalysed by dihydroorotase: Murru_0993, Murru_3038.
(4) (S)-Dihydroorotate <=> Orotate. (S)-Dihydroorotate + Quinone <=> Orotate + Hydroquinone (R01868, EC 1.3.5.2). Catalysed by dihydroorotate dehydrogenase: Murru_0363.
(5) Orotate + 5-Phospho-alpha-D-ribose 1-diphosphate <=> Orotidine 5'-phosphate. Orotidine 5'-phosphate + Diphosphate <=> Orotate + 5-Phospho-alpha-D-ribose 1-diphosphate (R01870, EC 2.4.2.10). Catalysed by orotate phosphoribosyltransferase: Murru_2119.
(6) Orotidine 5'-phosphate <=> UMP. Orotidine 5'-phosphate <=> UMP + CO2 (R00965, EC 4.1.1.23). Catalysed by orotidine-5'-phosphate decarboxylase: Murru_0404.

[Pimeloyl-ACP biosynthesis, BioC-BioH pathway, malonyl-ACP => pimeloyl-ACP (module M00572, partly present)]
(1) Malonyl-[acyl-carrier protein] <=> Malonyl-[acp] methyl ester. Reaction R09543. No gene is listed for this step.
(2) Malonyl-[acp] methyl ester <=> 3-Ketoglutaryl-[acp] methyl ester. Malonyl-[acp] methyl ester + Malonyl-[acyl-carrier protein] <=> 3-Ketoglutaryl-[acp] methyl ester + CO2 + Acyl-carrier protein (R10115, EC 2.3.1.179). Catalysed by 3-oxoacyl-[acyl-carrier-protein] synthase II: Murru_1207.
(3) 3-Ketoglutaryl-[acp] methyl ester <=> 3-Hydroxyglutaryl-[acp] methyl ester. 3-Ketoglutaryl-[acp] methyl ester + NADPH + H+ <=> 3-Hydroxyglutaryl-[acp] methyl ester + NADP+ (R10116, EC 1.1.1.100). Catalysed by 3-oxoacyl-[acyl-carrier protein] reductase: Murru_0702, Murru_1565, Murru_2949, Murru_3109.
(4) 3-Hydroxyglutaryl-[acp] methyl ester <=> Enoylglutaryl-[acp] methyl ester. Reaction R10117. No gene is listed for this step.
(5) Enoylglutaryl-[acp] methyl ester <=> Glutaryl-[acp] methyl ester. Enoylglutaryl-[acp] methyl ester + NADPH + H+ <=> Glutaryl-[acp] methyl ester + NADP+ (R10118, EC 1.3.1.10). Catalysed by enoyl-[acyl-carrier protein] reductase I: Murru_3458.
(6) Glutaryl-[acp] methyl ester <=> 3-Ketopimeloyl-[acp] methyl ester. Glutaryl-[acp] methyl ester + Malonyl-[acyl-carrier protein] <=> 3-Ketopimeloyl-[acp] methyl ester + CO2 + Acyl-carrier protein (R10119, EC 2.3.1.179). Catalysed by 3-oxoacyl-[acyl-carrier-protein] synthase II: Murru_1207.
(7) 3-Ketopimeloyl-[acp] methyl ester <=> 3-Hydroxypimeloyl-[acp] methyl ester. 3-Ketopimeloyl-[acp] methyl ester + NADPH + H+ <=> 3-Hydroxypimeloyl-[acp] methyl ester + NADP+ (R10120, EC 1.1.1.100). Catalysed by 3-oxoacyl-[acyl-carrier protein] reductase: Murru_0702, Murru_1565, Murru_2949, Murru_3109.
(8) 3-Hydroxypimeloyl-[acp] methyl ester <=> Enoylpimeloyl-[acp] methyl ester. Reaction R10121. No gene is listed for this step.
(9) Enoylpimeloyl-[acp] methyl ester <=> Pimeloyl-[acyl-carrier protein] methyl ester. Enoylpimeloyl-[acp] methyl ester + NADPH + H+ <=> Pimeloyl-[acyl-carrier protein] methyl ester + NADP+ (R10122, EC 1.3.1.10). Catalysed by enoyl-[acyl-carrier protein] reductase I: Murru_3458.
(10) Pimeloyl-[acyl-carrier protein] methyl ester <=> Pimeloyl-[acyl-carrier protein]. Reaction R09725. No gene is listed for this step.

[Arginine biosynthesis, glutamate => acetylcitrulline => arginine (module M00845, partly present)]
(1) L-Glutamate <=> N-Acetyl-L-glutamate. Reaction R00259. No gene is listed for this step.
(2) N-Acetyl-L-glutamate <=> N-Acetyl-L-glutamate 5-phosphate. ATP + N-Acetyl-L-glutamate <=> ADP + N-Acetyl-L-glutamate 5-phosphate (R02649, EC 2.7.2.8). Catalysed by acetylglutamate kinase: Murru_0932.
(3) N-Acetyl-L-glutamate 5-phosphate <=> N-Acetyl-L-glutamate 5-semialdehyde. N-Acetyl-L-glutamate 5-semialdehyde + Orthophosphate + NADP+ <=> N-Acetyl-L-glutamate 5-phosphate + NADPH + H+ (R03443, EC 1.2.1.38). Catalysed by N-acetyl-gamma-glutamyl-phosphate reductase: Murru_0927.
(4) N-Acetyl-L-glutamate 5-semialdehyde <=> N-Acetylornithine. N-Acetylornithine + 2-Oxoglutarate <=> N-Acetyl-L-glutamate 5-semialdehyde + L-Glutamate (R02283, EC 2.6.1.11). Catalysed by acetylornithine/N-succinyldiaminopimelate aminotransferase: Murru_0283, Murru_0929.
(5) N-Acetylornithine + Carbamoyl phosphate <=> N-Acetyl-L-citrulline. Reaction R07245. No gene is listed for this step.
(6) N-Acetyl-L-citrulline <=> L-Citrulline. N-Acetyl-L-citrulline + H2O <=> Acetate + L-Citrulline (R09107, EC 3.5.1.16). Catalysed by acetylornithine deacetylase: Murru_0933.
(7) L-Citrulline + L-Aspartate <=> N-(L-Arginino)succinate. ATP + L-Citrulline + L-Aspartate <=> AMP + Diphosphate + N-(L-Arginino)succinate (R01954, EC 6.3.4.5). Catalysed by argininosuccinate synthase: Murru_0926.
(8) N-(L-Arginino)succinate <=> L-Arginine + Fumarate. N-(L-Arginino)succinate <=> Fumarate + L-Arginine (R01086, EC 4.3.2.1). Catalysed by argininosuccinate lyase: Murru_0934.

[PreQ1 biosynthesis, GTP => 7-Aminomethyl-7-deazaguanine (module M00988, partly present)]
(1) GTP <=> Formamidopyrimidine nucleoside triphosphate. Reaction R00428 (Murru_0492, Murru_2647, Murru_3061), as in step 1 of module M00126.
(2) Formamidopyrimidine nucleoside triphosphate <=> 2,5-Diaminopyrimidine nucleoside triphosphate. Reaction R05046 (Murru_0492, Murru_2647, Murru_3061), as in step 2 of module M00126.
(3) 2,5-Diaminopyrimidine nucleoside triphosphate <=> 2,5-Diamino-6-(5'-triphosphoryl-3',4'-trihydroxy-2'-oxopentyl)-amino-4-oxopyrimidine. Reaction R05048 (Murru_0492, Murru_2647, Murru_3061), as in step 3 of module M00126.
(4) 2,5-Diamino-6-(5'-triphosphoryl-3',4'-trihydroxy-2'-oxopentyl)-amino-4-oxopyrimidine <=> 7,8-Dihydroneopterin 3'-triphosphate. Reaction R04639 (Murru_0492, Murru_2647, Murru_3061), as in step 4 of module M00126.
(5) 7,8-Dihydroneopterin 3'-triphosphate <=> 6-Carboxy-5,6,7,8-tetrahydropterin. 7,8-Dihydroneopterin 3'-triphosphate + H2O <=> 6-Carboxy-5,6,7,8-tetrahydropterin + Acetaldehyde + Triphosphate (R09959, EC 4.1.2.50). Catalysed by 6-pyruvoyltetrahydropterin/6-carboxytetrahydropterin synthase: Murru_0741, Murru_2177, Murru_2904.
(6) 6-Carboxy-5,6,7,8-tetrahydropterin <=> 7-Carboxy-7-carbaguanine. 6-Carboxy-5,6,7,8-tetrahydropterin <=> 7-Carboxy-7-carbaguanine + Ammonia (R10002, EC 4.3.99.3). Catalysed by 7-carboxy-7-deazaguanine synthase: Murru_0624.
(7) 7-Carboxy-7-carbaguanine <=> 7-Cyano-7-carbaguanine. Reaction R09978. No gene is listed for this step.
(8) 7-Cyano-7-carbaguanine <=> 7-Aminomethyl-7-carbaguanine. Reaction R07605. No gene is listed for this step.

[Shikimate pathway, phosphoenolpyruvate + erythrose-4P => chorismate (module M00022, partly present)]
(1) Phosphoenolpyruvate + D-Erythrose 4-phosphate <=> 2-Dehydro-3-deoxy-D-arabino-heptonate 7-phosphate. Reaction R01826. No gene is listed for this step.
(2) 2-Dehydro-3-deoxy-D-arabino-heptonate 7-phosphate <=> 3-Dehydroquinate. 2-Dehydro-3-deoxy-D-arabino-heptonate 7-phosphate <=> 3-Dehydroquinate + Orthophosphate (R03083, EC 4.2.3.4). Catalysed by 3-dehydroquinate synthase: Murru_2425, Murru_3083.
(3) 3-Dehydroquinate <=> 3-Dehydroshikimate. 3-Dehydroquinate <=> 3-Dehydroshikimate + H2O (R03084, EC 4.2.1.10). Catalysed by 3-dehydroquinate dehydratase II: Murru_2390.
(4) 3-Dehydroshikimate <=> Shikimate. Reaction R02413. No gene is listed for this step.
(5) Shikimate <=> Shikimate 3-phosphate. ATP + Shikimate <=> ADP + Shikimate 3-phosphate (R02412, EC 2.7.1.71). Catalysed by shikimate kinase: Murru_2235.
(6) Shikimate 3-phosphate <=> 5-O-(1-Carboxyvinyl)-3-phosphoshikimate. Phosphoenolpyruvate + Shikimate 3-phosphate <=> Orthophosphate + 5-O-(1-Carboxyvinyl)-3-phosphoshikimate (R03460, EC 2.5.1.19). Catalysed by 3-phosphoshikimate 1-carboxyvinyltransferase: Murru_1987.
(7) 5-O-(1-Carboxyvinyl)-3-phosphoshikimate <=> Chorismate. 5-O-(1-Carboxyvinyl)-3-phosphoshikimate <=> Chorismate + Orthophosphate (R01714, EC 4.2.3.5). Catalysed by chorismate synthase: Murru_3172.

[Pyrimidine deoxyribonucleotide biosynthesis, UDP => dTTP (module M00938, partly present)]
(1) UDP <=> dUDP. Reaction R02018 (Murru_0441, Murru_1677, Murru_1676), as in step 7 of module M00053.
(2) dUDP <=> dUTP. Reaction R02331 (Murru_0267), as in step 8 of module M00053.
(3) dUTP <=> dUMP. dUTP + H2O <=> dUMP + Diphosphate (R02100, EC 3.6.1.23). Catalysed by dUTP diphosphatase: Murru_1400.
(4) dUMP <=> dTMP. dUMP + 5,10-Methylenetetrahydrofolate <=> Dihydrofolate + dTMP (R02101, EC 2.1.1.45). Catalysed by thymidylate synthase: Murru_1938.
(5) dTMP <=> dTDP. Reaction R02094. No gene is listed for this step.
(6) dTDP <=> dTTP. ATP + dTDP <=> ADP + dTTP (R02093, EC 2.7.4.6). Catalysed by nucleoside-diphosphate kinase: Murru_0267.

[Glucuronate degradation, glucuronate => pyruvate + glyceraldehyde-3P (module M00061, partly present)]
(1) D-Glucuronate <=> D-Fructuronate (R01482, EC 5.3.1.12). Catalysed by glucuronate isomerase: Murru_2759.
(2) D-Fructuronate <=> D-Mannonate. Reaction R02454. No gene is listed for this step.
(3) D-Mannonate <=> 2-Dehydro-3-deoxy-D-gluconate. D-Mannonate <=> 2-Dehydro-3-deoxy-D-gluconate + H2O (R05606, EC 4.2.1.8). Catalysed by mannonate dehydratase: Murru_2758.
(4) 2-Dehydro-3-deoxy-D-gluconate <=> 2-Dehydro-3-deoxy-6-phospho-D-gluconate. ATP + 2-Dehydro-3-deoxy-D-gluconate <=> ADP + 2-Dehydro-3-deoxy-6-phospho-D-gluconate (R01541, EC 2.7.1.45). Catalysed by 2-dehydro-3-deoxygluconokinase: Murru_2760.
(5) 2-Dehydro-3-deoxy-6-phospho-D-gluconate <=> Pyruvate + D-Glyceraldehyde 3-phosphate. 2-Dehydro-3-deoxy-6-phospho-D-gluconate <=> D-Glyceraldehyde 3-phosphate + Pyruvate (R05605, EC 4.1.2.14). Catalysed by 2-dehydro-3-deoxyphosphogluconate aldolase / (4S)-4-hydroxy-2-oxoglutarate aldolase: Murru_2761.

[Tyrosine degradation, tyrosine => homogentisate (module M00044, partly present)]
(1) L-Tyrosine <=> 3-(4-Hydroxyphenyl)pyruvate. L-Tyrosine + 2-Oxoglutarate <=> 3-(4-Hydroxyphenyl)pyruvate + L-Glutamate (R00734, EC 2.6.1.1, 2.6.1.9). Catalysed by aspartate aminotransferase: Murru_2047, Murru_2102; histidinol-phosphate aminotransferase: Murru_1822, Murru_3114.
(2) 3-(4-Hydroxyphenyl)pyruvate <=> Homogentisate. 3-(4-Hydroxyphenyl)pyruvate + Oxygen <=> Homogentisate + CO2 (R02521, EC 1.13.11.27). Catalysed by 4-hydroxyphenylpyruvate dioxygenase: Murru_1828.
(3) Homogentisate <=> 4-Maleylacetoacetate. Homogentisate + Oxygen <=> 4-Maleylacetoacetate (R02519, EC 1.13.11.5). Catalysed by homogentisate 1,2-dioxygenase: Murru_1827.
(4) 4-Maleylacetoacetate <=> 4-Fumarylacetoacetate. Reaction R03181. No gene is listed for this step.
(5) 4-Fumarylacetoacetate <=> Acetoacetate + Fumarate. Acetoacetate + Fumarate <=> 4-Fumarylacetoacetate + H2O (R01364, EC 3.7.1.2). Catalysed by fumarylacetoacetase: Murru_1826.

[C5 isoprenoid biosynthesis, mevalonate pathway (module M00095, partly present)]
(1) Acetyl-CoA <=> Acetoacetyl-CoA. Reaction R00238 (Murru_2454, Murru_0101), as in step 28 of module M00087.
(2) Acetoacetyl-CoA + Acetyl-CoA <=> (S)-3-Hydroxy-3-methylglutaryl-CoA. Reaction R01978. No gene is listed for this step.
(3) (S)-3-Hydroxy-3-methylglutaryl-CoA <=> (R)-Mevalonate. Reaction R02082. No gene is listed for this step.
(4) (R)-Mevalonate <=> (R)-5-Phosphomevalonate. ATP + (R)-Mevalonate <=> ADP + (R)-5-Phosphomevalonate (R02245, EC 2.7.1.36). Catalysed by mevalonate kinase: Murru_0942.
(5) (R)-5-Phosphomevalonate <=> (R)-5-Diphosphomevalonate. Reaction R03245. No gene is listed for this step.
